Methanosaeta_concilii_constrained_20150305.1_ADP_reaction_Biomass_ATP_ECHH_removed (SystemsBioinformatics/pub-data), a genome-scale metabolic model of Methanothrix soehngenii: subsystems with one or two reactions
The model file names no subsystems; reactions are grouped by the subsystem or pathway that their identifiers have in BiGG, VMH, KEGG or MetaCyc, so a group may be only a fragment of its pathway.

Biotin metabolism
1. biotin-[acetyl-CoA-carboxylase] ligase, EC 6.3.4.15
   Biotin + H+ + ATP -> Diphosphate + Biotinyl-5-AMP  (cytosol)
   Genes: SA1289

Biomass and maintenance functions
1. nucleoside-triphosphatase (ATP), EC 3.6.1.15
   H2O + ATP -> Phosphate + H+ + ADP  (cytosol)
   Genes: (b0650) or (b4161)

Fatty Acid Metabolism
1. Glycolipid 1,6-alpha-D-mannosyltransferase, EC 2.4.1.131
   GDP-D-mannose + phosphatidyl 1D myo inositol (C16:0, C19:0) -> phosphatidylinositol mannoside (tuberculosis) + H+ + GDP  (cytosol)
   Genes: Rv2610c

Tetrahydrobiopterin
1. _6-pyruvoyltetrahydropterin synthase, EC 4.2.3.12
   2-Amino-4-hydroxy-6-(erythro-1,2,3-trihydroxypropyl)dihydropteridine triphosphate -> 6-Pyruvoyl-5,6,7,8-tetrahydropterin + Inorganic triphosphate  (cytosol)
   Genes: SA0666

ROS Detoxification
1. catalase, EC 1.11.1.6
   2 Hydrogen peroxide -> 2 H2O + O2  (cytosol)
   Genes: SA1170
2. superoxide dismutase, EC 1.15.1.1
   2 Superoxide anion + 2 H+ -> O2 + Hydrogen peroxide  (cytosol)
   Genes: (SA1382) or (SA0128)

Amino Acid Metabolism
1. ornithine transacetylase, EC 2.3.1.35
   N2-Acetyl-L-ornithine + L-Glutamate <-> N-Acetyl-L-glutamate + Ornithine  (cytosol)
   Genes: SA0177

Pyrimidine catabolism
1. dihydropyrimidinase (dihydrothymine), EC 3.5.2.2
   5,6-Dihydrothymine + H2O -> H+ + 3-Ureidoisobutyrate  (cytosol)
   Genes: Mbar_A2491 or Mbar_A1068 or Mbar_A0141 or Mbar_A1067 or Mbar_A2490
2. dihydropyrimidinase (5,6-dihydrouracil), EC 3.5.2.2
   H2O + 5,6-dihydrouracil -> H+ + N-Carbamoyl-beta-alanine  (cytosol)
   Genes: Mbar_A2491 or Mbar_A1068 or Mbar_A0141 or Mbar_A1067 or Mbar_A2490

Galactose metabolism
1. galactose-1-phosphate uridylyltransferase, EC 2.7.7.10
   alpha-D-Galactose 1-phosphate + UTP + H+ <-> Diphosphate + UDPgalactose  (cytosol)
   Genes: Rv0618 and Rv0619

Pyrimidine metabolism
1. nucleoside-triphosphatase (UTP), EC 3.6.1.15
   H2O + UTP -> UDP + Phosphate + H+  (cytosol)
   Genes: Mbar_A0278
2. dCMP deaminase, EC 3.5.4.12
   H2O + H+ + dCMP <-> dUMP + Ammonium  (cytosol)
   Genes: SA1417

Ubiquinone Biosynthesis
1. URFGTT, EC 2.1.1.163, 2.1.1.201
   2-Octaprenyl-6-methoxy-1,4-benzoquinone + S-Adenosyl-L-methionine -> H+ + 2-Octaprenyl-3-methyl-6-methoxy-1,4-benzoquinone + S-Adenosyl-L-homocysteine  (cytosol)
   Genes: SA1303

Nitrogen metabolism
1. nitrite Reductase (NADPH), EC 1.7.1.4
   3 Nicotinamide adenine dinucleotide phosphate - reduced + 5 H+ + Nitrite -> 2 H2O + 3 Nicotinamide adenine dinucleotide phosphate + Ammonium  (cytosol)
   Genes: Mbar_A1597 or Mbar_A3664
2. NADH:flavorubredoxin oxidoreductase, EC 1.7.1.14
   H+ + Nicotinamide adenine dinucleotide - reduced + 2 Nitric oxide -> H2O + Nitrous oxide + Nicotinamide adenine dinucleotide  (cytosol)
   Genes: (b2711) and (b2710)

Fructose and mannose metabolism
1. D-Fructose 1-phosphate D-glyceraldehyde-3-phosphate-lyase, EC 4.1.2.13
   D-Fructose 1-phosphate <-> Dihydroxyacetone phosphate + D-Glyceraldehyde  (cytosol)
   Genes: HP0176

Purine synthesis
1. phosphoribosylaminoimidazolesuccinocarboxamide synthase, EC 6.3.2.6
   5-amino-1-(5-phospho-D-ribosyl)imidazole-4-carboxylate + ATP + L-Aspartate <-> H+ + (S)-2-[5-Amino-1-(5-phospho-D-ribosyl)imidazole-4-carboxamido]succinate + ADP + Phosphate  (cytosol)
   Genes: SA0918

Nucleotides
1. adenylate kinase (d form), EC 2.7.4.3
   dAMP + dATP <-> 2 dADP  (cytosol)
   Genes: SA2027
2. sulfate adenylyltransferase, EC 2.7.7.4
   H+ + ATP + Sulfate -> Diphosphate + Adenosine 5-phosphosulfate  (cytosol)
   Genes: Rv1286 and Rv1285

Nitrite metabolism
1. nitrate reductase (NADPH,TRDRD)
   Reduced thioredoxin + Nitrate -> H2O + Oxidized thioredoxin + Nitrite  (cytosol)
   Genes: HP1563

Purine metabolism
1. nucleoside-diphosphate kinase (ATP:IDP), EC 2.7.4.6
   IDP + ATP <-> ITP + ADP  (cytosol)
   Genes: SA1301

Cofactor and Prosthetic Group Biosynthesis, Porphyrin and Chlorophyll Metabolism
1. cobaltochelatase, EC 6.6.1.2
   H2O + Co2+ + ATP + Hydrogenobyrinate a,c diamide -> Phosphate + Cob(II)yrinate a,c diamide + 2 H+ + ADP  (cytosol)
   Genes: Rv2062c

TCA cycle
1. pyruvate carboxylase, EC 6.4.1.1
   Pyruvate + ATP + Bicarbonate -> Oxaloacetate + H+ + ADP + Phosphate  (cytosol)
   Genes: SA0963

Peptidoglycan Metabolism
1. glutamine synthetase (uaaAgld), EC 6.3.1.2
   Undecaprenyl-diphospho-N-acetylmuramoyl-(N-acetylglucosamine)-L-alanyl-D-glutamyl-L-lysyl-D-alanyl-D-alanine + ATP + Ammonium -> Phosphate + H+ + ADP + Undecaprenyl-diphospho-N-acetylmuramoyl-(N-acetylglucosamine)-L-alanyl-D-glutaminyl-L-lysyl-D-alanyl-D-alanine  (cytosol)
   Genes: Rv2222c and Rv1878 and Rv2860c and Rv2220
2. glutamine synthetase (uaaGgla), EC 6.3.1.2, 6.3.5.-
   ATP + Undecaprenyl-diphospho-N-acetylmuramoyl-(N-acetylglucosamine)-L-alanyl-gamma-D-glutamyl-L-lysyl-D-alanyl-D-alanine + Ammonium -> Undecaprenyl-diphospho-N-acetylmuramoyl-(N-acetylglucosamine)-L-alanyl-D-isoglutaminyl-L-lysyl-D-alanyl-D-alanine + Phosphate + H+ + ADP  (cytosol)
   Genes: Rv2222c and Rv1878 and Rv2860c and Rv2220

Peptidoglycan biosynthesis
1. glutamine synthetase (uaagmda), EC 6.3.1.2
   Undecaprenyl-diphospho-N-acetylmuramoyl-(N-acetylglucosamine)-L-ala-D-glu-meso-2,6-diaminopimeloyl-D-ala-D-ala + ATP + Ammonium -> Phosphate + H+ + ADP + Undecaprenyl-diphospho-N-acetylmuramoyl-(N-acetylglucosamine)-L-alanyl-D-glutaminyl-meso-2,6-diaminopimeloyl-D-alanyl-D-alanine  (cytosol)
   Genes: Rv2222c and Rv1878 and Rv2860c and Rv2220

Aminosugar metabolism
1. UDP-N-acetyl-D-glucosamine 2-epimerase (Hydrolysis), EC 5.1.3.14
   H2O + UDP-N-acetyl-D-glucosamine <-> UDP + N-Acetyl-D-mannosamine + H+  (cytosol)
   Genes: (SA1913) or (SA0150 or SA0159)

Inositol phosphate metabolism
1. myo-Inositol-1-phosphate synthase, EC 5.5.1.4
   D-Glucose 6-phosphate -> 1D-myo-Inositol 1-phosphate  (cytosol)
   Genes: Rv0046c

Glyoxylate and dicarboxylate metabolism
1. Glycolate oxidase, EC 1.1.3.15
   Glycolate + O2 -> Glyoxylate + Hydrogen peroxide  (cytosol)
   Genes: HP0509

Cell wall biosynthesis
1. minor teichoic acid synthesis (n=30)
   30 H2O + 30 UDP-N-acetyl-D-galactosamine + 30 UDPglucose -> 30 UDP + 30 UMP + 60 H+ + minor teichoic acid (acetylgalactosamine glucose phosphate, n=30)  (cytosol)
   Genes: (SA0593) and (SA0594) and (SA0596) and (SA0244) and (SA0595 or SA0243) and (SA0522 or SA0523) and (SA0592) and (SA0597)

Arabinogalactan biosynthesis
1. rhamnosyltransferase (LPS O16 antigen biosynthesis)
   Undecaprenyl diphospho N-acetyl-glucosamine + dTDP-L-rhamnose -> dTDP + H+ + rhamanosyl-N-acetylglucosamyl-undecaprenyl diphosphate  (cytosol)
   Genes: Rv3265c
2. phosphoribose transferase (undecaprenyl phosphate)
   (E,E,E,E,E,E,E,Z,Z) decaprenyl phosphate + 5-Phospho-alpha-D-ribose 1-diphosphate -> Diphosphate + decaprenylphosphoryl-beta-D-5-phosphoribose  (cytosol)
   Genes: Rv3806c

Methane metabolism
1. formate dehydrogenase, EC 1.2.1.2
   Nicotinamide adenine dinucleotide + Formate -> CO2 + Nicotinamide adenine dinucleotide - reduced  (cytosol)
   Genes: Rv2900c and Rv2899c

Sulfite metabolism
1. Cyanide sulfurtransferase, EC 2.8.1.1
   Thiosulfate + Hydrogen cyanide -> Sulfite + Thiocyanate + H+  (cytosol)
   Genes: Rv3283

Propanoate metabolism
1. acetyl-CoA synthase (propionate), EC 6.2.1.1
   Propionate (n-C3:0) + ATP + Coenzyme A -> Propanoyl-CoA + Diphosphate + AMP  (cytosol)
   Genes: Rv3667

Membrane Lipid Metabolism
1. _3-hydroxy-myristoyl-ACP synthesis
   Nicotinamide adenine dinucleotide phosphate - reduced + 2 H+ + Dodecanoyl-ACP (n-C12:0ACP) + Malonyl-[acyl-carrier protein] -> acyl carrier protein + (R)-3-Hydroxytetradecanoyl-[acyl-carrier protein] + Nicotinamide adenine dinucleotide phosphate + CO2  (cytosol)
   Genes: (SA2260 or SA0122 or SA1074) and (SA0842 and SA0843)

Pyruvate metabolism
1. acetyl-CoA synthetase, EC 6.2.1.1
   Acetate + ATP + Coenzyme A -> Acetyl-CoA + Diphosphate + AMP  (cytosol)
   Genes: (SA2402) and (SA1554)

Porphyrin and chlorophyll metabolism
1. Mg-protoporphyrin IX magnesium-lyase, EC 6.6.1.1
   H2O + Protoporphyrin + ATP + magnesium <-> Phosphate + 3 H+ + ADP + Magnesium protoporphyrin  (cytosol)
   Genes: Rv0958

Secondary transporters
1. calcium / sodium antiporter
   Sodium [extraorganism] + Calcium [cytosol] <-> Calcium [extraorganism] + Sodium [cytosol]
   Genes: Mbar_A2253 or Mbar_A2093

Anaplerotic Reactions
1. malic enzyme, EC 1.1.1.38, 1.1.1.39
   L-Malate + Nicotinamide adenine dinucleotide <-> Pyruvate + CO2 + Nicotinamide adenine dinucleotide - reduced  (cytosol)
   Genes: SA1524
2. inorganic diphosphatase, EC 3.6.1.1
   H2O + Diphosphate -> 2 Phosphate + H+  (cytosol)
   Genes: SA1735

Methionine and cysteine metabolism
1. adenosylhomocysteinase, EC 3.3.1.1
   H2O + S-Adenosyl-L-homocysteine <-> L-Homocysteine + Adenosine  (cytosol)
   Genes: Rv3248c

Pentose and glucuronate interconversions
1. UDPglucose 6-dehydrogenase, EC 1.1.1.22
   H2O + UDPglucose + 2 Nicotinamide adenine dinucleotide <-> UDP-D-glucuronate + 3 H+ + 2 Nicotinamide adenine dinucleotide - reduced  (cytosol)
   Genes: Mbar_A1120 or Mbar_A1119

Cofactor and Prosthetic Group Metabolism
1. hydrogen peroxide reductase (thioredoxin), EC 1.11.1.15, 1.11.1.16
   Reduced thioredoxin + Hydrogen peroxide -> 2 H2O + Oxidized thioredoxin  (cytosol)
   Genes: (b2582) and (b2480) or (b3781) and (b2480)

Cholesterol metabolism
1. farnesyltranstransferase, EC 2.5.1.29
   Farnesyl diphosphate + Isopentenyl diphosphate -> Diphosphate + Geranylgeranyl diphosphate  (cytosol)
   Genes: (Mbar_A0394) or (Mbar_A2346) or (Mbar_A1074) or (Mbar_A0263)

Tryptophan metabolism
1. tryptophan transaminase, EC 2.6.1.27
   2-Oxoglutarate + L-Tryptophan <-> L-Glutamate + Indolepyruvate  (cytosol)
   Genes: (Mbar_A3133) or (Mbar_A2083) or (Mbar_A3463)

Photorespiration/Glyoxylate Degredation
1. oxalate decarboxylase, EC 4.1.1.2
   Oxalate + H+ -> CO2 + Formate  (cytosol)

NAD Metabolism
1. NAD synthase (glutamine-hydrolysing), EC 6.3.5.1
   H2O + ATP + L-Glutamine + Deamino-NAD+ -> L-Glutamate + Diphosphate + H+ + Nicotinamide adenine dinucleotide + AMP  (cytosol)
   Genes: Rv2438c

Heme synthesis
1. glutamate-1-semialdehyde aminotransferase, EC 5.4.3.8
   L-Glutamate 1-semialdehyde -> 5-Amino-4-oxopentanoate  (cytosol)
   Genes: SA1491 or SA1681

Oxidoreduction of electron transfer metabolites
1. NADH dehydrogenase (ubiquinone-8 & 3.5 protons), EC 1.6.5.3
   4.5 H+ [cytosol] + Nicotinamide adenine dinucleotide - reduced [cytosol] + Ubiquinone-8 [cytosol] -> Nicotinamide adenine dinucleotide [cytosol] + 3.5 H+ [extraorganism] + Ubiquinol-8 [cytosol]
   Genes: SA0813 and SA1598 and SA0799 and SA0802 and SA0411 and SA0578

Pentose phosphate pathway
1. ribose-5-phosphate isomerase, EC 5.3.1.6
   alpha-D-Ribose 5-phosphate <-> D-Ribulose 5-phosphate  (cytosol)
   Genes: SA2127

Selenoamino acid metabolism
1. selenocysteine lyase, EC 4.4.1.16
   Selenocysteine + Dithiothreitol -> L-Alanine + H+ + Selenide + Oxidized dithiothreitol  (cytosol)
   Genes: Rv1464

Thiamine metabolism
1. _4-amino-5-hydroxymethyl-2-methylpyrimidine synthetase
   2 H+ + 5-amino-1-(5-phospho-D-ribosyl)imidazole -> Glycolaldehyde + Phosphate + 4-Amino-5-hydroxymethyl-2-methylpyrimidine  (cytosol)
   Genes: Rv0423c

Coenzyme M Biosynthesis
1. _2-phosphosulfolactate phosphatase
   H2O + L-sulfolactyl phosphate -> Phosphate + L-sulfolactate  (cytosol)
   Genes: Mbar_A0511

Butanoate metabolism
1. HCO3 equilibration reaction, EC 4.2.1.1
   H2O + CO2 <-> H+ + Bicarbonate  (cytosol)
   Genes: SA2287

Carbohydrate Metabolism
1. acetolactate decarboxylase, EC 4.1.1.5
   (S)-2-Acetolactate + H+ -> CO2 + (R)-Acetoin  (cytosol)
   Genes: SA2394 or SA2007

Teichoic acid biosynthesis
1. glycerol-3-phosphate cytidylyltransferase, EC 2.7.7.39
   Glycerol 3-phosphate + CTP + H+ -> Diphosphate + CDPglycerol  (cytosol)
   Genes: SA0597

Alternate Carbon
1. Trans-aconitate methyltransferase, EC 2.1.1.144
   trans-Aconitate + S-Adenosyl-L-methionine -> E-3-carboxy-2-pentenedioate 6-methyl ester + S-Adenosyl-L-homocysteine  (cytosol)
   Genes: b1519